Exchange and demand reactions in an organism or community that the file does not name
Subsystem of MS_reconstructed_model.sbml (mishakula-group/BioEMMA_article), a genome-scale metabolic model of an organism or community that the file does not name. It holds 175 reactions.

Boundary reactions, cytosol, leaves the system: p-Cresol; S-Adenosyl-4-methylthio-2-oxobutanoate; 5'-Deoxyadenosine; Biomass; glycogen(n-1).
Boundary reactions, extracellular, both ways: H2O; Phosphate; NH3; L-Glutamate; D-Glucose; Mn2+; Glycine; Zn2+; L-Alanine; L-Lysine; L-Aspartate; Sulfate; L-Arginine; L-Serine; Cu2+; L-Methionine; Ca2+; L-Tryptophan; L-Phenylalanine; H+; L-Tyrosine; Choline; Cl-; L-Leucine; L-Histidine; L-Proline; L-Asparagine; Co2+; L-Valine; L-Threonine; K+; Mg; Thiamin; L-Isoleucine; Hg2+; PAN; Na+; Cd2+; Fe2+; fe3.
Boundary reactions, extracellular, leaves the system: O2; CO2; PPi; Pyruvate; 2-Oxoglutarate; Heme; Acetate; Succinate; GSH; Formate; L-Glutamine; L-Ascorbate; Ornithine; Nitrite; Sucrose; D-glucose-6-phosphate; Glycerol-3-phosphate; D-Fructose; Uracil; Glycerol; D-Ribose; Fumarate; Galactose; Methanol; D-Alanine; Putrescine; N-Acetyl-D-glucosamine; Adenine; L-Malate; 4-Hydroxybenzoate; Citrate; D-Mannose; Glycolate; Acetoacetate; Thymine; Xylose; CELB; L-Lactate; Aminoethanol; Glucuronate; Calomide; 2-keto-3-deoxygluconate; Maltose; Adenosine; Thymidine; LACT; Nitrate; Taurine; Butyrate; Palmitate; GLCN; L-Arabinose; HYXN; D-mannose-6-phosphate; Ni2+; Inosine; Uridine; Spermidine; Carnitine; H2S2O3; GLUM; Deoxyguanosine; D-Galacturonate; GABA; Cytosine; XAN; Guanosine; D-Mannitol; Nicotinamide ribonucleotide; Cytidine; L-Cystine; Shikimate; D-Malate; L-Rhamnose; Deoxyuridine; Deoxyadenosine; BET; D-Serine; L-Idonate; Sorbitol; D-Glucarate; Cbl; D-Methionine; D-Galactonate; Deoxycytidine; Ala-Ala; L-Fucose; TRHL; gamma-butyrobetaine; Cyanate; Cys-Gly; Salicin; D-Allose; ocdca; Allantoin; Cadaverine; Chitobiose; Dulcose; Xanthosine; Amylotriose; Maltohexaose; N-Acetylmuramate; L-Fucose 1-phosphate; L-Methionine S-oxide; Isethionate; Melibiose; Deoxyinosine; Phenylpropanoate; Vitamin B12; Enterobactin; Ursin; Ferrichrome; Fe(III)dicitrate; Fe-enterochlin; Myristic acid; Pb; Arsenite; Phosphonate; methanesulfonate; alpha-Mannosylglycerate; Sulfoacetate; L-methionine R-oxide; hexanesulfonate; ethanesulfonate; butanesulfonate; fructoselysine; psicoselysine; Ubiquinone-8; Ubiquinol-8; Gly-Cys.